oxidative_stress_state (tracykuper/mimics): Purine metabolism
Organism: Pseudomonas aeruginosa UCBPP-PA14
22 reactions and 20 genes.

reaction | equation | compartment | EC | gene rule | PMID
rxn05231: Ribonucleoside-diphosphate reductase (ADP) | ADP + trdrd → H2O + dADP + trdox | default | 1.17.4.1 | nrdA and nrdB | -
rxn01127: Deoxyadenylate kinase | ADP + dADP → ATP + dAMP | default | 2.7.4.11, 2.7.4.3 | adk | -
rxn05233: Ribonucleoside-diphosphate reductase (GDP) | GDP + trdrd → H2O + dGDP + trdox | default | 1.17.4.1 | nrdA and nrdB | -
rxn01509: Deoxyguanylate kinase (dGMP:ATP) | ADP + dGDP → ATP + dGMP | default | 2.7.4.12, 2.7.4.8 | gmk | -
rxn00134: Adenosine kinase | ATP + Adenosine → ADP + AMP | default | 2.7.1.20, 2.7.1.74 | rbsK | -
rxn00237: Nucleoside-diphosphate kinase (ATP:GDP) | ATP + GDP → ADP + GTP | default | 2.7.4.6 | ndk | -
rxn02895: Phosphoribosylglycinamide synthase | ATP + Glycine + 5-Phosphoribosylamine → ADP + Phosphate + H+ + GAR | default | 6.3.4.13 | purD | -
rxn03004: Phosphoribosylglycinamide formyltransferase | 10-Formyltetrahydrofolate + GAR → H+ + Tetrahydrofolate + N-Formyl-GAR | default | 2.1.2.2 | purN or purT | -
rxn03084: Phosphoribosylformylglycinamidine synthase | H2O + ATP + L-Glutamine + N-Formyl-GAR → ADP + Phosphate + L-Glutamate + H+ + 5'-Phosphoribosylformylglycinamidine | default | 6.3.5.3 | purL | -
rxn02937: Phosphoribosylaminoimidazole synthase | ATP + 5'-Phosphoribosylformylglycinamidine → ADP + Phosphate + H+ + AIR | default | 6.3.3.1 | purM | -
rxn10053: phosphoribosylaminoimidazole carboxylase (ATP-dependent) | H2O + ATP + CO2 + AIR → ADP + Phosphate + 2 H+ + 5'-Phosphoribosyl-4-carboxy-5-aminoimidazole | default | - | purK | -
rxn03147: phosphoribosylaminoimidazolesuccinocarboxamide synthase | ATP + L-Aspartate + 5'-Phosphoribosyl-4-carboxy-5-aminoimidazole → ADP + Phosphate + 2 H+ + SAICAR | default | 6.3.2.6 | purC | -
rxn03136: Adenylosuccinate lyase | SAICAR → Fumarate + AICAR | default | 4.3.2.2 | purB | -
rxn03137: Phosphoribosylaminoimidazolecarboxamide formyltransferase | 10-Formyltetrahydrofolate + AICAR → Tetrahydrofolate + FAICAR | default | 2.1.2.3 | purH | -
rxn00832: IMP cyclohydrolase | FAICAR → H2O + IMP | default | 3.5.4.10 | purH | -
rxn00834: IMP dehydrogenase | H2O + NAD + IMP → NADH + H+ + XMP | default | 1.1.1.205 | guaB | -
rxn00917: GMP synthase | H2O + ATP + L-Glutamine + XMP → PPi + AMP + L-Glutamate + 2 H+ + GMP | default | 6.3.5.2 | guaA | -
rxn00239: Guanylate kinase (GMP:ATP) | ATP + GMP → ADP + GDP | default | 2.7.4.8 | gmk | -
rxn00831: 5'-nucleotidase (IMP) | H2O + IMP → Phosphate + H+ + Inosine | default | 3.1.3.5 | surE | - Closed in the default model.
rxn01299: Inosine hydrolase | H2O + Inosine → D-Ribose + HYXN | default | 3.2.2.1, 3.2.2.2, 3.2.2.8 | nuh | - Closed in the default model.
rxn00838: Adenylosuccinate synthase | GTP + L-Aspartate + IMP → Phosphate + GDP + 2 H+ + Adenylosuccinate | default | 6.3.4.4 | purA | -
rxn00800: Adenylsuccinate lyase | Adenylosuccinate → AMP + Fumarate | default | 4.3.2.2 | purB | -